dTDP-L-rhamnose biosynthesis in an organism that the file does not name
Subsystem of halo_metacyc_kegg (Halo-GEM), a genome-scale metabolic model of an organism that the file does not name. It holds 4 reactions and 5 genes.

- dTDP-beta-L-rhamnose + NADP+ <-> dTDP-4-dehydro-beta-L-rhamnose + NADPH + H+ in the system. dTDP-alpha-L-rhamnose synthase;dTDP-4-dehydrorhamnose reductase (EC 1.1.1.133), encoded by TD01GL002519.
- alpha-D-glucopyranose 1-phosphate + H+ + dTTP -> dTDP-alpha-D-glucose + diphosphate in the system. dTDP-glucose pyrophosphorylase;glucose-1-phosphate thymidylyltransferase (EC 2.7.7.24), encoded by TD01GL002518.
- dTDP-alpha-D-glucose -> dTDP-4-dehydro-6-deoxy-alpha-D-glucopyranose + H2O in the system. dTDP-glucose 4,6-dehydratase;dTDP-D-glucose 4,6-dehydratase;dTDP-glucose-4,6-dehydratase (EC 4.2.1.46), encoded by TD01GL002520.
- dTDP-4-dehydro-6-deoxy-alpha-D-glucopyranose -> dTDP-4-dehydro-beta-L-rhamnose in the system. dTDP-4-dehydrorhamnose 3,5-epimerase;dTDP-4-keto-6-deoxyglucose 3,5-epimerase;dTDP-4-dehydro-6-deoxy-glucose-3,5-epimerase;dTDP-alpha-L-rhamnose synthase;dTDP-4-dehydro-6-deoxy-alpha-D-glucose 3,5-epimerase (EC 5.1.3.13), encoded by TD01GL002517 or TD01GL003261.

Genes: TD01GL002519, TD01GL002518, TD01GL002517, TD01GL003261, TD01GL002520